Amino acids and related molecules in an organism or community that the file does not name
Subsystem of SRR9205809.asm1 (Gibbons-Lab/2021_microbiome_course_data), a genome-scale metabolic model of an organism or community that the file does not name. It holds 13 reactions and 12 genes.
The model file names no subsystems; reactions are grouped by the subsystem or pathway that their identifiers have in BiGG, VMH, KEGG or MetaCyc, so a group may be only a fragment of its pathway.

- (R)-2,3-Dihydroxy-3-methylpentanoate → R 2 Oxo 3 methylpentanoate + H2O in the cytosol. Dihydroxy acid dehydratase  2 3 dihydroxy 3 methylpentanoate, encoded by k141_24_31.
- H2O + L-Isoleucine + NAD+ ⇌ R 2 Oxo 3 methylpentanoate + H+ + NADH + Ammonium in the cytosol. Isoleucine dehydrogenase (EC 1.4.1.20, 1.4.1.9), no gene assigned.
- L-Glutamine + 5-[(5-phospho-1-deoxyribulos-1-ylamino)methylideneamino]-1-(5-phosphoribosyl)imidazole-4-carboxamide → 5-Amino-1-(5-Phospho-D-ribosyl)imidazole-4-carboxamide + D-erythro-1-(Imidazol-4-yl)glycerol 3-phosphate + L-Glutamate + H+ in the cytosol. Imidazole glycerol 3 phosphate synthase (EC 2.4.2.-, 4.1.3.-), encoded by k141_27_34 or (k141_27_32 and k141_27_34).
- D-erythro-1-(Imidazol-4-yl)glycerol 3-phosphate → H2O + 3-(Imidazol-4-yl)-2-oxopropyl phosphate in the cytosol. Imidazoleglycerol phosphate dehydratase (EC 4.2.1.19), encoded by k141_27_31.
- L-Glutamate + 3-(Imidazol-4-yl)-2-oxopropyl phosphate ⇌ 2-Oxoglutarate + L-Histidinol phosphate in the cytosol. Histidinol phosphate transaminase (EC 2.6.1.9), encoded by k141_27_30.
- 2-Oxoglutarate + L Ornithine → L-Glutamate 5-semialdehyde + L-Glutamate in the cytosol. Ornithine transaminase (EC 2.6.1.13), encoded by k141_48_473.
- 4-Imidazolone-5-propanoate + H2O → N-Formimidoyl-L-glutamate in the cytosol. Imidazolonepropionase (EC 3.5.2.7), encoded by k141_52_16.
- Carbamoyl phosphate + L Ornithine ⇌ L-Citrulline + H+ + Phosphate in the cytosol. Ornithine carbamoyltransferase (EC 2.1.3.3), encoded by k141_49_190.
- H2O + 1-(5-Phosphoribosyl)-AMP → 1-(5-Phosphoribosyl)-5-[(5-phosphoribosylamino)methylideneamino]imidazole-4-carboxamide in the cytosol. Phosphoribosyl AMP cyclohydrolase (EC 3.5.4.19), encoded by k141_27_35.
- L-Cysteine + H2O → Hydrogen sulfide + Ammonium + Pyruvate in the cytosol. Tryptophanase  L cysteine (EC 4.4.1.1, 4.4.1.28, 4.4.1.8), encoded by k141_30_100.
- 2-keto-4-methylthiobutyrate + L-Aspartate → L-Methionine + Oxaloacetate in the cytosol. 2 keto 4 methylthiobutyrate transamination, encoded by k141_52_40.
- Hydrogen peroxide + L-Methionine → H2O + L Methionine S oxide in the cytosol. L methionine S oxide reductase  H2O2, encoded by k141_52_17.
- L Methionine S oxide + Reduced thioredoxin → H2O + L-Methionine + Oxidized thioredoxin in the cytosol. L methionine S oxide reductase  trdrd (EC 1.8.4.13, 1.8.4.14), encoded by k141_52_17.

Genes: k141_24_31, k141_27_30, k141_27_34, k141_27_32, k141_27_31, k141_52_16, k141_52_17, k141_49_190, k141_48_473, k141_27_35, k141_30_100, k141_52_40